Histidine metabolism in an organism or community that the file does not name
Subsystem of finalModels (diCenzo-GC/S_meliloti_pSymA_swapping), a genome-scale metabolic model of an organism or community that the file does not name. It holds 16 reactions and 31 genes.
The model file names no subsystems; reactions are grouped by the subsystem or pathway that their identifiers have in BiGG, VMH, KEGG or MetaCyc, so a group may be only a fragment of its pathway.

1. 1-(5-Phospho-D-ribosyl)-ATP:pyrophosphate phosphoribosyl-transferase (rxn00789_c0), EC 2.4.2.17
   ATP + PRPP -> PPi + Phosphoribosyl-ATP  (cytosol)
   Genes: Annotated_BL225C.CDS.7546 and Annotated_BL225C.CDS.7545

2. Phosphoribosyl-ATP pyrophosphohydrolase (rxn02834_c0), EC 3.6.1.31
   H2O + Phosphoribosyl-ATP -> PPi + Phosphoribosyl-AMP  (cytosol)
   Genes: Annotated_BL225C.CDS.10292 and Annotated_BL225C.CDS.8188

3. 1-(5-phospho-D-ribosyl)-AMP 1,6-hydrolase (rxn02835_c0), EC 3.5.4.19
   H2O + Phosphoribosyl-AMP <-> phosphoribosylformiminoaicar-phosphate  (cytosol)
   Genes: Annotated_BL225C.CDS.10292 and Annotated_BL225C.CDS.8188

4. N-(5'-Phospho-D-ribosylformimino)-5-amino-1- (rxn03175_c0), EC 5.3.1.16
   phosphoribosylformiminoaicar-phosphate <-> phosphoribulosylformimino-AICAR-phosphate  (cytosol)
   Genes: Annotated_BL225C.CDS.10294

5. Imidazole-glycerol-3-phosphate synthase (rxn03135_c0), EC 2.4.2.-, 4.1.3.-, 4.3.2.10
   L-Glutamine + phosphoribulosylformimino-AICAR-phosphate -> H+ + L-Glutamate + D-erythro-imidazol-glycerol-phosphate + AICAR  (cytosol)
   Genes: Annotated_BL225C.CDS.10293 and Annotated_BL225C.CDS.10295

6. N-Formyl-L-glutamate amidohydrolase (rxn00375_c0), EC 3.5.1.68
   H2O + N-Formyl-L-glutamate <-> L-Glutamate + Formate  (cytosol)
   Genes: Annotated_BL225C.CDS.12560 or (Annotated_BL225C.CDS.11237 or Annotated_BL225C.CDS.11222 or Annotated_BL225C.CDS.8848)

7. 5-Amino-2-oxopentanoate:2-oxoglutarate aminotransferase (rxn02320_c0), EC 2.6.1.9
   2-Oxoglutarate + L-histidinol-phosphate <-> L-Glutamate + imidazole acetol-phosphate  (cytosol)
   Genes: Annotated_BL225C.CDS.10175 and (Annotated_BL225C.CDS.7813 or Annotated_BL225C.CDS.9625 or Annotated_BL225C.CDS.11992)

8. D-erythro-1-(Imidazol-4-yl)glycerol 3-phosphate hydro-lyase (rxn02473_c0), EC 4.2.1.19
   D-erythro-imidazol-glycerol-phosphate -> H2O + imidazole acetol-phosphate  (cytosol)
   Genes: Annotated_BL225C.CDS.10297

9. 4-imidazolone-5-propanoate amidohydrolase (rxn01642_c0), EC 3.5.2.7
   H2O + 4-Imidazolone-5-propanoate -> N-Formimino-L-glutamate  (cytosol)
   Genes: Annotated_BL225C.CDS.12558

10. N-Formimino-L-glutamate iminohydrolase (rxn01640_c0), EC 3.5.3.13
   H2O + N-Formimino-L-glutamate <-> NH3 + N-Formyl-L-glutamate  (cytosol)
   Genes: Annotated_BL225C.CDS.9662

11. 4,5-Dihydro-4-oxo-5-imidazolepropanoate hydro-lyase (rxn02085_c0), EC 4.2.1.49
   4-Imidazolone-5-propanoate <-> H2O + Urocanate  (cytosol)
   Genes: Annotated_BL225C.CDS.12561

12. L-Histidinol-phosphate phosphohydrolase (rxn02160_c0), EC 3.1.3.15
   H2O + L-histidinol-phosphate -> H+ + Phosphate + L-Histidinol  (cytosol)
   Genes: (Annotated_BL225C.CDS.11962 or Annotated_BL225C.CDS.9787) or (Annotated_BL225C.CDS.2863)

13. L-Histidinol:NAD+ oxidoreductase (rxn02159_c0), EC 1.1.1.23
   NAD + L-Histidinol <-> NADH + H+ + L-Histidinal  (cytosol)
   Genes: Annotated_BL225C.CDS.11986 or Annotated_BL225C.CDS.7360

14. L-Histidinal:NAD+ oxidoreductase (rxn00863_c0), EC 1.1.1.23
   NAD + H2O + L-Histidinal -> NADH + 2 H+ + L-Histidine  (cytosol)
   Genes: Annotated_BL225C.CDS.11986 or Annotated_BL225C.CDS.7360

15. L-Histidine ammonia-lyase (rxn00867_c0), EC 4.3.1.3
   L-Histidine -> NH3 + Urocanate  (cytosol)
   Genes: Annotated_BL225C.CDS.12559 or Annotated_BL225C.CDS.9666 or Annotated_BL225C.CDS.12041

16. Imidazole acetaldehyde:NAD+ oxidoreductase (rxn02853_c0), EC 1.2.1.3
   NAD + H2O + Imidazole acetaldehyde -> NADH + 2 H+ + 4-Imidazoleacetate  (cytosol)
   Genes: (Annotated_BL225C.CDS.11514 or Annotated_BL225C.CDS.11056) or (Annotated_BL225C.CDS.4108 or Annotated_BL225C.CDS.4109)

Genes: Annotated_BL225C.CDS.12560, Annotated_BL225C.CDS.11237, Annotated_BL225C.CDS.11222, Annotated_BL225C.CDS.8848, Annotated_BL225C.CDS.7546, Annotated_BL225C.CDS.7545, Annotated_BL225C.CDS.11986, Annotated_BL225C.CDS.7360, Annotated_BL225C.CDS.12559, Annotated_BL225C.CDS.9666, Annotated_BL225C.CDS.12041, Annotated_BL225C.CDS.9662, Annotated_BL225C.CDS.12558, Annotated_BL225C.CDS.12561, Annotated_BL225C.CDS.11962, Annotated_BL225C.CDS.9787, Annotated_BL225C.CDS.2863, Annotated_BL225C.CDS.10175, Annotated_BL225C.CDS.7813, Annotated_BL225C.CDS.9625, Annotated_BL225C.CDS.11992, Annotated_BL225C.CDS.10297, Annotated_BL225C.CDS.10292, Annotated_BL225C.CDS.8188, Annotated_BL225C.CDS.11514, Annotated_BL225C.CDS.11056, Annotated_BL225C.CDS.4108, Annotated_BL225C.CDS.4109, Annotated_BL225C.CDS.10293, Annotated_BL225C.CDS.10295, Annotated_BL225C.CDS.10294